One subsystem of AGORA2 Helicobacter pylori NQ315, a genome-scale metabolic model of Helicobacter pylori NQ315, version 2.01: 3 reactions and 4 genes.
Reactions are grouped by the subsystem they have in other AGORA2 strains.

1. Aminobutyraldehyde Dehydrogenase, EC 1.2.1.-, 1.2.1.19, 1.2.1.3
   4-Aminobutanal + H2O + NAD+ → 4-Aminobutanoate + 2 H+ + NADH  (cytoplasm)
   Genes: HPNQ315_RS02180 or WP_000861050.1

2. Aspartate 1-Decarboxylase, EC 4.1.1.11, 4.1.1.15
   L-aspartate + H+ → beta-alanine + CO2  (cytoplasm)
   Genes: 981212.3.498.peg

3. beta-Alanyl-N(pai)-methyl-L-histidine hydrolase
   Anserine + H2O ⇌ 3-Methylhistidine + beta-alanine  (cytoplasm)
   Genes: HPNQ315_RS04265

Subsystem: Beta-alanine metabolism